A KEGG organism pathway
Organism: Phaeobacter inhibens 2.10 (Prokaryotes > Bacteria > Alphaproteobacteria > Phaeobacter)
Genes are placed on KEGG's reference pathway by orthology. The organism may not use every step.

Reaction sequence 1
1) Tetrahydrofolate <=> 5,10-Methylenetetrahydrofolate. 5,10-Methylenetetrahydrofolate + Glycine + H2O <=> Tetrahydrofolate + L-Serine (R00945, EC 2.1.2.1). Catalysed by glycine hydroxymethyltransferase: glyA (PGA2_c11870), PGA2_c22590.
2) 5,10-Methylenetetrahydrofolate <=> 5,10-Methenyltetrahydrofolate. 5,10-Methylenetetrahydrofolate + NADP+ <=> 5,10-Methenyltetrahydrofolate + NADPH (R01220, EC 1.5.1.5). Catalysed by methylenetetrahydrofolate dehydrogenase (NADP+) / methenyltetrahydrofolate cyclohydrolase: folD (PGA2_c05570).
3) 5,10-Methenyltetrahydrofolate <=> 10-Formyltetrahydrofolate. 5,10-Methenyltetrahydrofolate + H2O <=> 10-Formyltetrahydrofolate + H+ (R01655, EC 3.5.4.9). Catalysed by methylenetetrahydrofolate dehydrogenase (NADP+) / methenyltetrahydrofolate cyclohydrolase: folD.
4) 10-Formyltetrahydrofolate <=> Tetrahydrofolate. Tetrahydrofolate + Formate + ATP <=> ADP + Orthophosphate + 10-Formyltetrahydrofolate (R00943, EC 6.3.4.3). Catalysed by formate--tetrahydrofolate ligase: fhs (PGA2_c05550).

Reaction sequence 2
1) Choline => Betaine aldehyde. Choline + Acceptor <=> Betaine aldehyde + Reduced acceptor (R01025, EC 1.1.99.1). Catalysed by choline dehydrogenase: betA (PGA2_c20580).
2) Betaine aldehyde => Betaine. Betaine aldehyde + NAD+ + H2O <=> Betaine + NADH + 2 H+ (R02565, EC 1.2.1.8). Catalysed by betaine-aldehyde dehydrogenase: betB2 (PGA2_c20590). Alternatively: Betaine aldehyde + NADP+ + H2O <=> Betaine + NADPH + 2 H+ (R02566, EC 1.2.1.8). Catalysed by betaine-aldehyde dehydrogenase: betB2.

Reaction sequence 3 (genes listed for only part of it)
1) L-Methionine => S-Adenosyl-L-methionine. Orthophosphate + Diphosphate + S-Adenosyl-L-methionine <=> ATP + L-Methionine + H2O (R00177, EC 2.5.1.6). Catalysed by S-adenosylmethionine synthetase: metK (PGA2_c04330).
2) S-Adenosyl-L-methionine => S-Adenosyl-L-homocysteine. S-Adenosyl-L-methionine + DNA cytosine <=> S-Adenosyl-L-homocysteine + 5-Methylcytosine in DNA (R04858, EC 2.1.1.37). Catalysed by DNA (cytosine-5)-methyltransferase 1: naeIM (PGA2_c09280).
3) S-Adenosyl-L-homocysteine => L-Homocysteine. S-Adenosyl-L-homocysteine + H2O <=> Adenosine + L-Homocysteine (R00192, EC 3.13.2.1). Catalysed by adenosylhomocysteinase: ahcY (PGA2_c33620).
4) L-Serine + L-Homocysteine => L-Cystathionine. Reaction R01290. No gene is listed for this step.

Further reactions
N,N-Dimethylglycine => Sarcosine. N,N-Dimethylglycine + Tetrahydrofolate + Electron-transferring flavoprotein <=> Sarcosine + 5,10-Methylenetetrahydrofolate + Reduced electron-transferring flavoprotein (R01565, EC 1.5.8.4). Catalysed by dimethylglycine dehydrogenase: dmgdH (PGA2_239p1580), dmgdH1 (PGA2_c13940), dmgdH2 (PGA2_c26230), dmgdH3 (PGA2_c31400).
5-Methyltetrahydrofolate <=> Tetrahydrofolate. 5-Methyltetrahydrofolate + L-Homocysteine <=> Tetrahydrofolate + L-Methionine (R00946, EC 2.1.1.13). Catalysed by 5-methyltetrahydrofolate--homocysteine methyltransferase: PGA2_c13310, PGA2_c15880.
Tetrahydrofolate <=> 5,10-Methylenetetrahydrofolate. [Protein]-S8-aminomethyldihydrolipoyllysine + Tetrahydrofolate <=> Dihydrolipoylprotein + 5,10-Methylenetetrahydrofolate + Ammonia (R04125, EC 2.1.2.10). Catalysed by glycine cleavage system T protein (aminomethyltransferase): gcvT (PGA2_95p380).
5,10-Methylenetetrahydrofolate <=> Dihydrofolate. dUMP + 5,10-Methylenetetrahydrofolate <=> Dihydrofolate + dTMP (R02101, EC 2.1.1.45). Catalysed by thymidylate synthase: thyA (PGA2_c20030).
Dihydrofolate <=> Tetrahydrofolate. Tetrahydrofolate + NAD+ <=> Dihydrofolate + NADH + H+ (R00936, EC 1.5.1.3). Catalysed by dihydrofolate reductase: folA (PGA2_c20020).
Dihydrofolate <=> Tetrahydrofolate. Tetrahydrofolate + NADP+ <=> Dihydrofolate + NADPH + H+ (R00939, EC 1.5.1.3). Catalysed by dihydrofolate reductase: folA.
5,10-Methylenetetrahydrofolate => 5-Methyltetrahydrofolate. 5-Methyltetrahydrofolate + NAD+ <=> 5,10-Methylenetetrahydrofolate + NADH + H+ (R07168, EC 1.5.1.54). Catalysed by methylenetetrahydrofolate reductase (NADH): metF (PGA2_c11530), PGA2_c15890.
5,10-Methenyltetrahydrofolate => Folinic acid. Folinic acid <=> 5,10-Methenyltetrahydrofolate + H2O (R02300, EC 2.1.2.10). Catalysed by glycine cleavage system T protein (aminomethyltransferase): gcvT.
Folinic acid => 5,10-Methenyltetrahydrofolate. ATP + Folinic acid + H+ <=> ADP + Orthophosphate + 5,10-Methenyltetrahydrofolate (R02301, EC 6.3.3.2). Catalysed by 5-formyltetrahydrofolate cyclo-ligase: PGA2_c20740.
5,10-Methenyltetrahydrofolate => Tetrahydrofolate. 5'-Phosphoribosylglycinamide + 5,10-Methenyltetrahydrofolate + H2O <=> 5'-Phosphoribosyl-N-formylglycinamide + Tetrahydrofolate (R04326, EC 2.1.2.2). Catalysed by phosphoribosylglycinamide formyltransferase 1: purN (PGA2_c13220).
10-Formyltetrahydrofolate <=> Tetrahydrofolate. 10-Formyltetrahydrofolate + 5'-Phosphoribosylglycinamide <=> Tetrahydrofolate + 5'-Phosphoribosyl-N-formylglycinamide (R04325, EC 2.1.2.2). Catalysed by phosphoribosylglycinamide formyltransferase 1: purN.
10-Formyltetrahydrofolate <=> Tetrahydrofolate. 10-Formyltetrahydrofolate + 1-(5'-Phosphoribosyl)-5-amino-4-imidazolecarboxamide <=> Tetrahydrofolate + 1-(5'-Phosphoribosyl)-5-formamido-4-imidazolecarboxamide (R04560, EC 2.1.2.3). Catalysed by phosphoribosylaminoimidazolecarboxamide formyltransferase / IMP cyclohydrolase: purH (PGA2_c31120).
Folate => Tetrahydrofolate. Tetrahydrofolate + 2 NAD+ <=> Folate + 2 NADH + 2 H+ (R00937, EC 1.5.1.3). Catalysed by dihydrofolate reductase: folA.
Folate => Tetrahydrofolate. Tetrahydrofolate + 2 NADP+ <=> Folate + 2 NADPH + 2 H+ (R00940, EC 1.5.1.3). Catalysed by dihydrofolate reductase: folA.
Folate <=> Dihydrofolate. Dihydrofolate + NAD+ <=> Folate + NADH + H+ (R02235, EC 1.5.1.3). Catalysed by dihydrofolate reductase: folA.
Folate <=> Dihydrofolate. Dihydrofolate + NADP+ <=> Folate + NADPH + H+ (R02236, EC 1.5.1.3). Catalysed by dihydrofolate reductase: folA.

Other genes on the map
gcvP (PGA2_95p400): glycine dehydrogenase GcvP [K00281; EC 1.4.4.2]
gcvP (PGA2_c05130): glycine dehydrogenase [K00281; EC 1.4.4.2]
lpdA (PGA2_95p350): dihydrolipoyl dehydrogenase LpdA [K00382; EC 1.8.1.4]
lpd (PGA2_c03140): dihydrolipoyl dehydrogenase 2 [K00382; EC 1.8.1.4]
lpdA1 (PGA2_c17190): dihydrolipoyl dehydrogenase LpdA [K00382; EC 1.8.1.4]
gcvH (PGA2_95p390): glycine cleavage system protein GcvH [K02437]
gcvH (PGA2_c05120): glycine cleavage system protein GcvH [K02437]

Name of this pathway: One carbon pool by folate - Phaeobacter inhibens 2.10
KEGG pathway pgl00670
Class: Metabolism > Metabolism of cofactors and vitamins

Modules complete in this genome
C1-unit interconversion, prokaryotes (M00140)
Betaine biosynthesis, choline => betaine (M00555)
Glycine cleavage system (M00621)
